methyl ketone biosynthesis (engineered) in Enterobacter hormaechei
Subsystem of Enterobacter-Hormaechei (paromita98/RECONSTRUCTION-OF-GENOME-SCALE-METABOLIC-MODEL), a genome-scale metabolic model of Enterobacter hormaechei. It holds 46 reactions and 2 genes.

- NAD + (S)-3-Hydroxybutyryl-CoA <-> H+ + NADH + Acetoacetyl-CoA in the cytosol. (S)-3-Hydroxybutanoyl-CoA:NAD+ oxidoreductase (EC 1.1.1.35), encoded by NZ_CP035385_1_3338516_3336381 or NZ_CP035385_1_4609742_4611928.
- 3-Hydroxypropanoyl-CoA <-> H2O + Acrylyl-CoA in the cytosol. 3-Hydroxypropionyl-CoA hydro-lyase (EC 4.2.1.17), encoded by NZ_CP035385_1_3338516_3336381 or NZ_CP035385_1_4609742_4611928.
- 3-Hydroxyisovaleryl-CoA <-> H2O + H+ + Dimethylacryloyl-CoA in the cytosol. 3-Hydroxyisopentyl-CoA hydro-lyase (EC 4.2.1.17), encoded by NZ_CP035385_1_3338516_3336381 or NZ_CP035385_1_4609742_4611928.
- (S)-3-Hydroxydodecanoyl-CoA <-> H2O + (2E)-Dodecenoyl-CoA in the cytosol. (S)-3-Hydroxydodecanoyl-CoA hydro-lyase (EC 4.2.1.17), encoded by NZ_CP035385_1_3338516_3336381 or NZ_CP035385_1_4609742_4611928.
- 2-methyl-3-hydroxy-butyryl-CoA <-> H2O + Tiglyl-CoA in the cytosol. (2S,3S)-3-Hydroxy-2-methylbutanoyl-CoA hydro-liase (EC 4.2.1.17), encoded by NZ_CP035385_1_3338516_3336381 or NZ_CP035385_1_4609742_4611928.
- H2O + H+ + Tiglyl-CoA <-> 3-Hydroxy-2-methyl-butyryl-CoA in the cytosol. Enoyl-CoA-hydratase-1 (EC 4.2.1.17), encoded by NZ_CP035385_1_3338516_3336381 or NZ_CP035385_1_4609742_4611928.
- H2O + Methacrylyl-CoA <-> (S)-3-Hydroxyisobutyryl-CoA in the cytosol. (S)-3-Hydroxyisobutyryl-CoA hydro-lyase (EC 4.2.1.17), encoded by NZ_CP035385_1_3338516_3336381 or NZ_CP035385_1_4609742_4611928.
- NAD + (S)-3-Hydroxyhexadecanoyl-CoA <-> H+ + NADH + 3-Oxopalmitoyl-CoA in the cytosol. (S)-3-Hydroxyhexadecanoyl-CoA:NAD+ oxidoreductase (EC 1.1.1.35), encoded by NZ_CP035385_1_3338516_3336381 or NZ_CP035385_1_4609742_4611928.
- (S)-3-Hydroxyhexadecanoyl-CoA <-> H2O + (2E)-Hexadecenoyl-CoA in the cytosol. (S)-3-Hydroxyhexadecanoyl-CoA hydro-lyase (EC 4.2.1.17), encoded by NZ_CP035385_1_3338516_3336381 or NZ_CP035385_1_4609742_4611928.
- NAD + (S)-3-Hydroxydodecanoyl-CoA <-> H+ + NADH + 3-Oxododecanoyl-CoA in the cytosol. (S)-3-Hydroxydodecanoyl-CoA:NAD+ oxidoreductase (EC 1.1.1.35), encoded by NZ_CP035385_1_3338516_3336381 or NZ_CP035385_1_4609742_4611928.
- NAD + (S)-Hydroxydecanoyl-CoA <-> H+ + NADH + 3-Oxodecanoyl-CoA in the cytosol. (S)-Hydroxydecanoyl-CoA:NAD+ oxidoreductase (EC 1.1.1.35), encoded by NZ_CP035385_1_3338516_3336381 or NZ_CP035385_1_4609742_4611928.
- (S)-Hydroxydecanoyl-CoA <-> H2O + (2E)-Decenoyl-CoA in the cytosol. (S)-Hydroxydecanoyl-CoA hydro-lyase (EC 4.2.1.17), encoded by NZ_CP035385_1_3338516_3336381 or NZ_CP035385_1_4609742_4611928.
- NAD + (S)-Hydroxyoctanoyl-CoA <-> H+ + NADH + 3-Oxooctanoyl-CoA in the cytosol. (S)-Hydroxyoctanoyl-CoA:NAD+ oxidoreductase (EC 1.1.1.35), encoded by NZ_CP035385_1_3338516_3336381 or NZ_CP035385_1_4609742_4611928.
- (S)-Hydroxyoctanoyl-CoA <-> H2O + (2E)-Octenoyl-CoA in the cytosol. (S)-Hydroxyoctanoyl-CoA hydro-lyase (EC 4.2.1.17), encoded by NZ_CP035385_1_3338516_3336381 or NZ_CP035385_1_4609742_4611928.
- NAD + (S)-Hydroxyhexanoyl-CoA <-> H+ + NADH + 3-Oxohexanoyl-CoA in the cytosol. (S)-Hydroxyhexanoyl-CoA:NAD+ oxidoreductase (EC 1.1.1.35), encoded by NZ_CP035385_1_3338516_3336381 or NZ_CP035385_1_4609742_4611928.
- (S)-Hydroxyhexanoyl-CoA <-> H2O + (2E)-Hexenoyl-CoA in the cytosol. (S)-Hydroxyhexanoyl-CoA hydro-lyase (EC 4.2.1.17), encoded by NZ_CP035385_1_3338516_3336381 or NZ_CP035385_1_4609742_4611928.
- NAD + 3alpha,7alpha,24-Trihydroxy-5beta-cholestanoyl-CoA <-> H+ + NADH + 3alpha,7alpha-Dihydroxy-5beta-24-oxocholestanoyl-CoA in the cytosol. 3alpha,7alpha,24-trihydroxy-5beta-cholestanoyl-CoA:NAD+ oxidoreductase (EC 1.1.1.35), encoded by NZ_CP035385_1_3338516_3336381 or NZ_CP035385_1_4609742_4611928.
- NAD + 3alpha,7alpha,12alpha,24-Tetrahydroxy-5beta-cholestanoyl-CoA <-> H+ + NADH + 3alpha,7alpha,12alpha-Trihydroxy-5beta-24-oxocholestanoyl-CoA in the cytosol. 3alpha,7alpha,12alpha,24-tetrahydroxy-5beta-cholestanoyl-CoA:NAD+ oxidoreductase (EC 1.1.1.35), encoded by NZ_CP035385_1_3338516_3336381 or NZ_CP035385_1_4609742_4611928.
- NAD + (24R,25R)-3alpha,7alpha,12alpha,24-Tetrahydroxy-5beta-cholestan-26- oyl-CoA <-> H+ + NADH + 3alpha,7alpha,12alpha-Trihydroxy-5beta-24-oxocholestanoyl-CoA in the cytosol. 3alpha,7alpha,12alpha,24-tetrahydroxy-5beta-cholestanoyl-CoA:NAD+ oxidoreductase (EC 1.1.1.35), encoded by NZ_CP035385_1_3338516_3336381 or NZ_CP035385_1_4609742_4611928.
- NAD + (Hydroxymethylphenyl)succinyl-CoA <-> H+ + NADH + Benzoylsuccinyl-CoA in the cytosol. (3S)-3-Hydroxyacyl-CoA:NAD+ oxidoreductase (EC 1.1.1.35), encoded by NZ_CP035385_1_3338516_3336381 or NZ_CP035385_1_4609742_4611928.
- H2O + cis-2-Methyl-5-isopropylhexa-2,5-dienoyl-CoA <-> 3-Hydroxy-2,6-dimethyl-5-methylene-heptanoyl-CoA in the cytosol. cis-2-Methyl-5-isopropylhexa-2,5-dienoyl-CoA hydro-lyase (EC 4.2.1.17), encoded by NZ_CP035385_1_3338516_3336381 or NZ_CP035385_1_4609742_4611928.
- H2O + trans-2-Methyl-5-isopropylhexa-2,5-dienoyl-CoA <-> 3-Hydroxy-2,6-dimethyl-5-methylene-heptanoyl-CoA in the cytosol. trans-2-Methyl-5-isopropylhexa-2,5-dienoyl-CoA hydro-lyase (EC 4.2.1.17), encoded by NZ_CP035385_1_3338516_3336381 or NZ_CP035385_1_4609742_4611928.
- H+ + NADH + 3-Oxoadipyl-CoA -> NAD + (3S)-3-Hydroxyadipyl-CoA in the cytosol. (S)-3-hydroxyacyl-CoA:NAD+ oxidoreductase (EC 1.1.1.35), encoded by NZ_CP035385_1_3338516_3336381 or NZ_CP035385_1_4609742_4611928.
- H2O + 5-Carboxy-2-pentenoyl-CoA <-> H+ + (3S)-3-Hydroxyadipyl-CoA in the cytosol. (3S)-3-hydroxyacyl-CoA hydro-lyase (EC 4.2.1.17), encoded by NZ_CP035385_1_3338516_3336381 or NZ_CP035385_1_4609742_4611928.
- NAD + (S)-3-Hydroxyacyl-CoA <-> H+ + NADH + 3-Oxoacyl-CoA in the cytosol. (3S)-3-Hydroxyacyl-CoA:NAD+ oxidoreductase (EC 1.1.1.35), encoded by NZ_CP035385_1_3338516_3336381 or NZ_CP035385_1_4609742_4611928.
- (S)-3-Hydroxyacyl-CoA <-> H2O + trans-2-Enoyl-CoA in the cytosol. (3S)-3-Hydroxyacyl-CoA hydro-lyase (EC 4.2.1.17), encoded by NZ_CP035385_1_3338516_3336381 or NZ_CP035385_1_4609742_4611928.
- (R)-3-Hydroxyacyl-CoA <-> H2O + cis-2,3-Dehydroacyl-CoA in the cytosol. (3R)-3-Hydroxyacyl-CoA hydro-lyase (EC 4.2.1.17), encoded by NZ_CP035385_1_3338516_3336381 or NZ_CP035385_1_4609742_4611928.
- H+ + NADH + 3-Oxotetradecanoyl-CoA -> NAD + (S)-3-Hydroxytetradecanoyl-CoA in the cytosol. (S)-3-Hydroxytetradecanoyl-CoA:NAD+ oxidoreductase (EC 1.1.1.35), encoded by NZ_CP035385_1_3338516_3336381 or NZ_CP035385_1_4609742_4611928.
- (S)-3-Hydroxytetradecanoyl-CoA <-> H2O + (2E)-Tetradecenoyl-CoA in the cytosol. (S)-3-Hydroxytetradecanoyl-CoA hydro-lyase (EC 4.2.1.17), encoded by NZ_CP035385_1_3338516_3336381 or NZ_CP035385_1_4609742_4611928.
- 3-Hydroxy-OPC8-CoA <-> H2O + trans-2-Enoyl-OPC8-CoA in the cytosol. rxn07679 (EC 4.2.1.17), encoded by NZ_CP035385_1_3338516_3336381 or NZ_CP035385_1_4609742_4611928.
- NAD + 3-Hydroxy-OPC8-CoA <-> H+ + NADH + 3-Oxo-OPC8-CoA in the cytosol. rxn07680 (EC 1.1.1.35), encoded by NZ_CP035385_1_3338516_3336381 or NZ_CP035385_1_4609742_4611928.
- 3-Hydroxy-OPC6-CoA <-> H2O + trans-2-Enoyl-OPC6-CoA in the cytosol. rxn07683 (EC 4.2.1.17), encoded by NZ_CP035385_1_3338516_3336381 or NZ_CP035385_1_4609742_4611928.
- NAD + 3-Hydroxy-OPC6-CoA <-> H+ + NADH + 3-Oxo-OPC6-CoA in the cytosol. rxn07684 (EC 1.1.1.35), encoded by NZ_CP035385_1_3338516_3336381 or NZ_CP035385_1_4609742_4611928.
- 3-Hydroxy-OPC4-CoA <-> H2O + trans-2-Enoyl-OPC4-CoA in the cytosol. rxn07687 (EC 4.2.1.17), encoded by NZ_CP035385_1_3338516_3336381 or NZ_CP035385_1_4609742_4611928.
- NAD + 3-Hydroxy-OPC4-CoA <-> H+ + NADH + 3-Oxo-OPC4-CoA in the cytosol. rxn07688 (EC 1.1.1.35), encoded by NZ_CP035385_1_3338516_3336381 or NZ_CP035385_1_4609742_4611928.
- H2O + (2E)-5-Methylhexa-2,4-dienoyl-CoA <-> 3-Hydroxy-5-methylhex-4-enoyl-CoA in the cytosol. 3-hydroxy-5-methylhex-4-enoyl-CoA hydro-lyase (EC 4.2.1.17), encoded by NZ_CP035385_1_3338516_3336381 or NZ_CP035385_1_4609742_4611928.
- NAD + 3-Hydroxy-5-methylhex-4-enoyl-CoA <-> H+ + NADH + 5-Methyl-3-oxo-4-hexenoyl-CoA in the cytosol. 3-hydroxy-5-methylhex-4-enoyl-CoA:NAD+ oxidoreductase (EC 1.1.1.35), encoded by NZ_CP035385_1_3338516_3336381 or NZ_CP035385_1_4609742_4611928.
- (S)-3-Hydroxyoctadecanoyl-CoA <-> H2O + (2E)-Octadecenoyl-CoA in the cytosol. 3-hydroxyacyl-CoA dehydratase (3-hydroxyoctadecanoyl-CoA) (EC 4.2.1.17), encoded by NZ_CP035385_1_3338516_3336381 or NZ_CP035385_1_4609742_4611928.
- NAD + (S)-3-Hydroxyoctadecanoyl-CoA -> H+ + NADH + 3-Oxostearoyl-CoA in the cytosol. 3-hydroxyacyl-CoA dehydrogenase (3-oxooctadecanoyl-CoA) (EC 1.1.1.35), encoded by NZ_CP035385_1_3338516_3336381 or NZ_CP035385_1_4609742_4611928.
- H+ + O2 + strcoa -> H2O2 + (2E)-Octadecenoyl-CoA in the cytosol. acyl-CoA oxidase (octadecanoyl-CoA), peroxisomal (EC 1.3.3.6), no gene assigned.
- O2 + Palmitoyl-CoA -> H2O2 + (2E)-Hexadecenoyl-CoA in the cytosol. acyl-CoA oxidase (hexadecanoyl-CoA), peroxisomal (EC 1.3.3.6), no gene assigned.
- O2 + Myristoyl-CoA -> H2O2 + (2E)-Tetradecenoyl-CoA in the cytosol. acyl-CoA oxidase (EC 1.3.3.6), no gene assigned.
- O2 + Lauroyl-CoA -> H2O2 + (2E)-Dodecenoyl-CoA in the cytosol. acyl-CoA oxidase (dodecanoyl-CoA), peroxisomal (EC 1.3.3.6), no gene assigned.
- O2 + Decanoyl-CoA -> H2O2 + (2E)-Decenoyl-CoA in the cytosol. acyl-CoA oxidase (decanoyl-CoA), peroxisomal (EC 1.3.3.6), no gene assigned.
- H2O + H+ + Methacrylyl-CoA <-> 3-Hydroxyisobutyryl-CoA in the cytosol. Enoyl-CoA hydratase (EC 4.2.1.17), encoded by NZ_CP035385_1_3338516_3336381 or NZ_CP035385_1_4609742_4611928.
- NAD + (2R)-3-hydroxy-2-methylpropanoate <-> H+ + NADH + (2S)-2-methyl-3-oxopropanoate in the cytosol. 3-Hydroxy-2-methylpropanoate:NAD+ oxidoreductase (EC 1.1.1.35), encoded by NZ_CP035385_1_3338516_3336381 or NZ_CP035385_1_4609742_4611928.